Lactobacillus paracasei strain IIA (Tjmoutinho/Lactobacillus): Fatty acid elongation
Organism: Lacticaseibacillus paracasei
6 reactions and 1 gene.
The model file names no subsystems; reactions are grouped by the subsystem or pathway that their identifiers have in BiGG, VMH, KEGG or MetaCyc, so a group may be only a fragment of its pathway.

- Acetyl-CoA + Hexanoyl-CoA <-> CoA + 3-Oxooctanoyl-CoA in the cytosol. Hexanoyl-CoA:acetyl-CoA C-acyltransferase (EC 2.3.1.16), encoded by 1597__SBML_DOToSBML_DOT__peg_._3080.
- Acetyl-CoA + Octanoyl-CoA <-> CoA + 3-Oxodecanoyl-CoA in the cytosol. Octanoyl-CoA:acetyl-CoA C-acyltransferase (EC 2.3.1.16), encoded by 1597__SBML_DOToSBML_DOT__peg_._3080.
- Acetyl-CoA + Myristoyl-CoA <-> CoA + 3-Oxopalmitoyl-CoA in the cytosol. myristoyl-CoA:acetylCoA C-myristoyltransferase (EC 2.3.1.155, 2.3.1.16), encoded by 1597__SBML_DOToSBML_DOT__peg_._3080.
- Acetyl-CoA + Decanoyl-CoA <-> CoA + 3-Oxododecanoyl-CoA in the cytosol. Decanoyl-CoA:acetyl-CoA C-acyltransferase (EC 2.3.1.16), encoded by 1597__SBML_DOToSBML_DOT__peg_._3080.
- Acetyl-CoA + Butyryl-CoA <-> CoA + 3-Oxohexanoyl-CoA in the cytosol. butanoyl-CoA:acetyl-CoA C-butanoyltransferase (EC 2.3.1.16, 2.3.1.9), encoded by 1597__SBML_DOToSBML_DOT__peg_._3080 or 1597__SBML_DOToSBML_DOT__peg_._3080.
- Acetyl-CoA + Lauroyl-CoA <-> CoA + 3-Oxotetradecanoyl-CoA in the cytosol. Lauroyl-CoA:acetyl-CoA C-acyltransferase (EC 2.3.1.16), encoded by 1597__SBML_DOToSBML_DOT__peg_._3080.